Tryptophan metabolism in [Clostridium] aminophilum
Subsystem of [Clostridium]_aminophilum_RFS29_SEED_model (elenagasl/regolith-fertilization-models), a genome-scale metabolic model of [Clostridium] aminophilum. It holds 3 reactions and 2 genes.
The model file names no subsystems; reactions are grouped by the subsystem or pathway that their identifiers have in BiGG, VMH, KEGG or MetaCyc, so a group may be only a fragment of its pathway.

- H2O + L-Tryptophan → NH3 + Pyruvate + indol in the cytosol_0. L tryptophan indole lyase deaminating pyruvate forming (EC 4.1.99.1), encoded by fig|1526.33.peg.1163.
- H2O + NADP + 5-(2'-Formylethyl)-4,6-dihydroxypicolinate ⇌ NADPH + 2 H+ + 5-(2'-Carboxyethyl)-4,6-dihydroxypicolinate in the cytosol_0. rxn03366 (EC 1.2.1.-), encoded by fig|1526.33.peg.1651.
- H2O + NAD + 5-(2'-Formylethyl)-4,6-dihydroxypicolinate ⇌ NADH + 2 H+ + 5-(2'-Carboxyethyl)-4,6-dihydroxypicolinate in the cytosol_0. rxn03365 (EC 1.2.1.-), encoded by fig|1526.33.peg.1651.

Genes: fig|1526.33.peg.1163, fig|1526.33.peg.1651